Cardiolipin Biosynthesis CL(i-12:0/i-22:0/i-14:0/i-18:0) (SMP0054449, PW055357)

Organism: Homo sapiens
Category: Disease

Summary:
Cardiolipin (CL) is an important component of the inner mitochondrial membrane where it constitutes about 20% of the total lipid composition. It is essential for the optimal function of numerous enzymes that are involved in mitochondrial energy metabolism. (Wikipedia) Cardiolipin biosynthesis occurs mainly in the mitochondria, but there also exists an alternative synthesis route for CDP-diacylglycerol that takes place in the endoplasmic reticulum. This second route may supplement this pathway. All membrane-localized enzymes are coloured dark green in the image. First, dihydroxyacetone phosphate (or glycerone phosphate) from glycolysis is used by the cytosolic enzyme glycerol-3-phosphate dehydrogenase [NAD(+)] to synthesize sn-glycerol 3-phosphate. Second, the mitochondrial outer membrane enzyme glycerol-3-phosphate acyltransferase esterifies an acyl-group to the sn-1 position of sn-glycerol 3-phosphate to form 1-acyl-sn-glycerol 3-phosphate (lysophosphatidic acid or LPA). Third, the enzyme 1-acyl-sn-glycerol-3-phosphate acyltransferase converts LPA into phosphatidic acid (PA or 1,2-diacyl-sn-glycerol 3-phosphate) by esterifying an acyl-group to the sn-2 position of the glycerol backbone. PA is then transferred to the inner mitochondrial membrane to continue cardiolipin synthesis. Fourth, magnesium-dependent phosphatidate cytidylyltransferase catalyzes the conversion of PA into CDP-diacylglycerol. Fifth, CDP-diacylglycerol--glycerol-3-phosphate 3-phosphatidyltransferase synthesizes phosphatidylglycerophosphate (PGP). Sixth, phosphatidylglycerophosphatase and protein-tyrosine phosphatase dephosphorylates PGP to form phosphatidylglycerol (PG). Last, cardiolipin synthase catalyzes the synthesis of cardiolipin by transferring a phosphatidyl group from a second CDP-diacylglycerol to PG. It requires a divalent metal cation cofactor. Newly synthesized cardiolipins undergo remodeling, a process carried out by the enzyme tafazzin. A mutated tafazzin gene disrupts this post-synthetic remodeling and causes Barth syndrome (BTHS), an X-linked human disease (PMID: 16973164). BTHS patients seem to lack acyl specificity and consequently, many potential cardiolipin species can exist (PMID: 16226238).

Reactions and transport:
1. NADH + Dihydroxyacetone phosphate + Hydrogen Ion => NAD + Glycerol 3-phosphate; enzyme: Glycerol-3-phosphate dehydrogenase [NAD(+)], cytoplasmic (GPD1)
2. Isododecanoyl-CoA + Glycerol 3-phosphate => Coenzyme A + LPA(i-12:0/0:0); enzyme: Glycerol-3-phosphate acyltransferase 1, mitochondrial (GPAM)
3. LPA(i-12:0/0:0) + Isodocosanoyl-CoA => Coenzyme A + PA(i-12:0/i-22:0); enzyme: 1-acyl-sn-glycerol-3-phosphate acyltransferase epsilon (AGPAT5)
4. PA(i-12:0/i-22:0) + Cytidine triphosphate => CDP-DG(i-12:0/i-22:0) + Pyrophosphate; enzyme: Phosphatidate cytidylyltransferase 2 (CDS2); EC 2.7.7.41
5. CDP-DG(i-12:0/i-22:0) + Glycerol 3-phosphate => Cytidine monophosphate + PGP(i-12:0/i-22:0); enzyme: CDP-diacylglycerol--glycerol-3-phosphate 3-phosphatidyltransferase, mitochondrial (PGS1); EC 2.7.8.5
6. Water + PGP(i-12:0/i-22:0) => PG(i-12:0/i-22:0) + Phosphate; enzyme: Phosphatidylglycerophosphatase and protein-tyrosine phosphatase 1 (PTPMT1)
7. PG(i-12:0/i-22:0) + CDP-DG(i-14:0/i-18:0) => Cytidine monophosphate + CL(i-12:0/i-22:0/i-14:0/i-18:0); enzyme: Cardiolipin synthase (CRLS1)

Linked pathways:
Glycolysis via Dihydroxyacetone phosphate

Proteins:
Phosphatidate cytidylyltransferase 2 (CDS2, O95674); Cardiolipin synthase (CRLS1, Q9UJA2); CDP-diacylglycerol--glycerol-3-phosphate 3-phosphatidyltransferase, mitochondrial (PGS1, Q32NB8); Glycerol-3-phosphate acyltransferase 1, mitochondrial (GPAM, Q9HCL2); Glycerol-3-phosphate dehydrogenase [NAD(+)], cytoplasmic (GPD1, P21695); Phosphatidylglycerophosphatase and protein-tyrosine phosphatase 1 (PTPMT1, Q8WUK0); 1-acyl-sn-glycerol-3-phosphate acyltransferase epsilon (AGPAT5, Q9NUQ2)

Metabolites:
CDP-DG(i-12:0/i-22:0); CDP-DG(i-14:0/i-18:0); CL(i-12:0/i-22:0/i-14:0/i-18:0); Coenzyme A; Cytidine monophosphate; Cytidine triphosphate; Dihydroxyacetone phosphate; Glycerol 3-phosphate; Hydrogen Ion; Isodocosanoyl-CoA; Isododecanoyl-CoA; LPA(i-12:0/0:0); NAD; NADH; PA(i-12:0/i-22:0); PG(i-12:0/i-22:0); PGP(i-12:0/i-22:0); Phosphate; Pyrophosphate; Water

References:
PMID 16678169, PMID 21173190, PMID 22409430, PMID 18238778, PMID 16460752, PMID 24549054, PMID 7772607, PMID 14702039, PMID 17974005